Secondary Metabolites: Methylerythritol Phosphate and Polyisoprenoid Biosynthesis (SMP0448112)

Organism: Eikenella corrodens ATCC 23834
Category: Metabolite Pathway / Metabolic
Propagated by homology from SMP0000974

Description:
The biosynthesis of isoprenoids starts with a D-glyceraldehyde 3-phosphate interacting with a hydrogen ion through a 1-deoxyxylulose-5-phosphate synthase resulting in a carbon dioxide and 1-Deoxy-D-xylulose. The latter compound then interacts with a hydrogen ion through a NADPH driven 1-deoxy-D-xylulose 5-phosphate reductoisomerase resulting in a NADP and a 2-C-methyl-D-erythritol 4-phosphate. The latter compound then interacts with a cytidine triphosphate and a hydrogen ion through a 4-diphosphocytidyl-2C-methyl-D-erythritol synthase resulting in a pyrophosphate and a 4-(cytidine 5'-diphospho)-2-C-methyl-D-erythritol. The latter compound is then phosphorylated through an ATP driven 4-diphosphocytidyl-2-C-methylerythritol kinase resulting in a release of an ADP, a hydrogen ion and a 2-phospho-4-(cytidine 5'-diphospho)-2-C-methyl-D-erythritol. The latter compound then interacts with a 2C-methyl-D-erythritol 2,4-cyclodiphosphate synthase resulting in the release of a 2-C-methyl-D-erythritol-2,4-cyclodiphosphate resulting in the release of a cytidine monophosphate and 2-C-methyl-D-erythritol-2,4-cyclodiphosphate. The latter compound then interacts with a reduced flavodoxin through a 1-hydroxy-2-methyl-2-(E)-butenyl 4-diphosphate synthase resulting in the release of a water molecule, a hydrogen ion, an oxidized flavodoxin and a 1-hydroxy-2-methyl-2-(E)-butenyl 4-diphosphate. The compound 1-hydroxy-2-methyl-2-(E)-butenyl 4-diphosphate can interact with an NADPH,a hydrogen ion through a 1-hydroxy-2-methyl-2-(E)-butenyl 4-diphosphate reductase resulting in a NADP, a water molecule and either a Dimethylallylpyrophosphate or a Isopentenyl pyrophosphate. These two last compounds can be are isomers that can be produced through a isopentenyl diphosphate isomerase. Dimethylallylpyrophosphate interacts with the isopentenyl pyrophosphate through a geranyl diphosphate synthase / farnesyl diphosphate synthase resulting in a pyrophosphate and a geranyl--PP. The latter compound interacts with a Isopentenyl pyrophosphate through a geranyl diphosphate synthase / farnesyl diphosphate synthase resulting in the release of a pyrophosphate and a farnesyl pyrophosphate. The latter compound interacts with isopentenyl pyrophosphate either through a undecaprenyl diphosphate synthase resulting in a release of a pyrophosphate and a di-trans,octa-cis-undecaprenyl diphosphate or through a octaprenyl diphosphate synthase resulting in a pyrophosphate and an octaprenyl diphosphate